One subsystem of SRR9220080.asm1 (Gibbons-Lab/2021_microbiome_course_data), a genome-scale metabolic model of an organism or community that the file does not name: 92 reactions and 43 genes.
The model file names no subsystems; reactions are grouped by the subsystem or pathway that their identifiers have in BiGG, VMH, KEGG or MetaCyc, so a group may be only a fragment of its pathway.

- 3 UMP + H2O => Phosphate + Uridine in the periplasm. 3'-nucleotidase (UMP) (periplasm) (EC 3.1.3.6), encoded by k141_60_17.
- 3 CMP + H2O => Cytidine + Phosphate in the periplasm. 3'-nucleotidase (CMP) (periplasm) (EC 3.1.3.6), encoded by k141_60_17.
- 3 AMP + H2O => Adenosine + Phosphate in the periplasm. 3'-nucleotidase (AMP) (periplasm) (EC 3.1.3.6), encoded by k141_60_17.
- Guanosine 3 phosphate + H2O => Guanosine + Phosphate in the periplasm. 3'-nucleotidase (GMP) (periplasm) (EC 3.1.3.6), encoded by k141_60_17.
- AMP + ATP <=> 2 ADP in the cytosol. Adenylate kinase (EC 2.7.4.3), encoded by k141_80_100.
- AMP + GTP <=> ADP + GDP in the cytosol. Adentylate kinase (GTP) (EC 2.7.4.10, 2.7.4.4), encoded by k141_16_82 or k141_80_100.
- ATP => CAMP + Diphosphate in the cytosol. Adenylate cyclase (EC 4.6.1.1), encoded by k141_80_70.
- CAMP + H2O => AMP + H+ in the cytosol. 3',5'-cyclic-nucleotide phosphodiesterase (EC 3.1.4.17, 3.1.4.53), encoded by k141_80_36.
- Adenosine + ATP => ADP + AMP + H+ in the cytosol. Adenosine kinase (EC 2.7.1.20, 2.7.1.74), encoded by k141_80_100.
- 2 ATP + H+ => P1,P4-Bis(5'-adenosyl) tetraphosphate + Diphosphate in the cytosol. Ap4A synthetase (EC 2.7.7), encoded by k141_80_62.
- P1,P4-Bis(5'-adenosyl) tetraphosphate + H2O => 2 ADP + 2 H+ in the cytosol. Ap4A hydrolase (EC 3.6.1.41), no gene assigned.
- ATP + H2O + H+ => ITP + Ammonium in the cytosol. ATP amine hydrolysis (spontaneous) (EC 3.5.4.17, 3.5.4.18), spontaneous (no gene).
- AMP + ITP <=> ADP + IDP in the cytosol. Adentylate kinase (ITP), encoded by k141_80_100.
- H2O + ITP => H+ + IMP + Diphosphate in the cytosol. Nucleoside triphosphate pyrophosphorylase (itp) (EC 3.6.1.-, 3.6.1.8, 3.6.1.9), encoded by k141_16_391 or k141_80_221.
- Cytosine + H2O + H+ => Ammonium + Uracil in the cytosol. Cytosine deaminase (EC 3.5.4.1), encoded by k141_16_119.
- 5,6-dihydrouracil + NAD+ <=> H+ + NADH + Uracil in the cytosol. Dihydrouracil dehydrogenase (NAD) (EC 1.3.1.1), encoded by k141_80_413.
- 5-Phospho-alpha-D-ribose 1-diphosphate + Uracil => Diphosphate + UMP in the cytosol. Uracil phosphoribosyltransferase (EC 2.4.2.9), encoded by k141_80_332.
- H2O + UMP => Phosphate + Uridine in the cytosol. 5'-nucleotidase (UMP) (EC 3.1.3.5), encoded by k141_16_88.
- ATP + UMP <=> ADP + UDP in the cytosol. UMP kinase (EC 2.7.4.14, 2.7.4.22, 2.7.4.4), encoded by k141_16_436 or k141_16_468 or (k141_16_436 and k141_16_468).
- ATP + CMP <=> ADP + CDP in the cytosol. Cytidylate kinase (CMP) (EC 2.7.4.14, 2.7.4.25), encoded by k141_16_436.
- ATP + CDP <=> ADP + CTP in the cytosol. Nucleoside-diphosphate kinase (ATP:CDP) (EC 2.7.4.6), encoded by k141_80_100.
- CTP + H2O => CDP + H+ + Phosphate in the cytosol. Nucleoside-triphosphatase (CTP) (EC 3.6.1.15, 3.6.1.5), encoded by k141_80_220.
- CDP + H+ + Phosphoenolpyruvate => CTP + Pyruvate in the cytosol. Pyruvate kinase(4) (EC 2.7.1.40), encoded by k141_16_238.
- CTP + H2O => CMP + H+ + Diphosphate in the cytosol. Nucleoside triphosphate pyrophosphorylase (ctp) (EC 3.6.1.65, 3.6.1.8, 3.6.1.9), encoded by k141_16_391.
- CTP + Reduced thioredoxin => DCTP + H2O + Oxidized thioredoxin in the cytosol. Ribonucleoside triphosphate reductase  CTP (EC 1.17.4.2), encoded by k141_52_41 or k141_73_249 or (k141_73_248 and k141_73_249).
- DCTP + H2O + H+ => DUTP + Ammonium in the cytosol. DCTP deaminase (EC 3.5.4.13), encoded by k141_49_14.
- DUTP + H2O => DUMP + H+ + Diphosphate in the cytosol. DUTP diphosphatase (EC 3.6.1.-, 3.6.1.23, 3.6.1.9), encoded by k141_16_391 or k141_73_116 or k141_73_36 or k141_80_221.
- DUMP + H2O => Deoxyuridine + Phosphate in the cytosol. 5'-nucleotidase (dUMP) (EC 3.1.3.5, 3.1.3.89), encoded by k141_16_88.
- ATP + Deoxyuridine => ADP + DUMP + H+ in the cytosol. Deoxyuridine kinase (ATP:Deoxyuridine) (EC 2.7.1.145, 2.7.1.21), no gene assigned.
- DUMP + 5,10-Methylenetetrahydrofolate => 7,8-Dihydrofolate + DTMP in the cytosol. Thymidylate synthase (EC 2.1.1.45), encoded by k141_80_50.
- ATP + DTMP <=> ADP + DTDP in the cytosol. DTMP kinase (EC 2.7.4.12, 2.7.4.13, 2.7.4.9), encoded by k141_80_289.
- ATP + DTDP <=> ADP + DTTP in the cytosol. Nucleoside-diphosphate kinase (ATP:dTDP) (EC 2.7.4.6), encoded by k141_80_100.
- DTTP + H2O => DTMP + H+ + Diphosphate in the cytosol. Nucleoside triphosphate pyrophosphorylase (dttp) (EC 3.6.1.19, 3.6.1.9), encoded by k141_16_391 or k141_73_116.
- DTMP + H2O => Phosphate + Thymidine in the cytosol. 5'-nucleotidase (dTMP) (EC 3.1.3.35, 3.1.3.5, 3.1.3.89), encoded by k141_16_88.
- ATP + Thymidine => ADP + DTMP + H+ in the cytosol. Thymidine kinase (ATP:thymidine) (EC 2.7.1.145, 2.7.1.21), encoded by k141_80_289.
- ATP + DUMP <=> ADP + DUDP in the cytosol. Uridylate kinase (dUMP) (EC 2.7.4.13, 2.7.4.4, 2.7.4.9), encoded by k141_16_436 or k141_16_468 or k141_80_289.
- ATP + DUDP <=> ADP + DUTP in the cytosol. Nucleoside-diphosphate kinase (ATP:dUDP) (EC 2.7.4.6), encoded by k141_80_100.
- ATP + DCDP <=> ADP + DCTP in the cytosol. Nucleoside-diphosphate kinase (ATP:dCDP) (EC 2.7.4.6), encoded by k141_80_100.
- DCTP + H2O => DCMP + H+ + Diphosphate in the cytosol. Nucleoside triphosphate pyrophosphorylase (dctp) (EC 3.6.1.12, 3.6.1.65, 3.6.1.9), encoded by k141_16_391 or k141_73_116.
- ATP + DCMP <=> ADP + DCDP in the cytosol. Cytidylate kinase (dCMP) (EC 2.7.4.13, 2.7.4.14, 2.7.4.25), encoded by k141_16_436.
- CTP + Flavodoxin (reduced) - obsolete => DCTP + Flavodoxin (oxidized) - obsolete + H2O in the cytosol. Ribonucleoside-triphosphate reductase (CTP) (flavodoxin), encoded by k141_73_249 or (k141_73_248 and k141_73_249).
- CDP + Reduced thioredoxin => DCDP + H2O + Oxidized thioredoxin in the cytosol. Ribonucleoside-diphosphate reductase (CDP) (EC 1.17.4.1), encoded by k141_16_300 or k141_52_41 or (k141_16_300 and k141_16_302).
- CDP + Glutaredoxin (reduced) => DCDP + Glutaredoxin (oxidized) + H2O in the cytosol. Ribonucleoside-diphosphate reductase (CDP) (glutaredoxin), encoded by k141_16_300 and k141_16_302.
- 2 GTP => Cyclic diguanosine monophosphate + 2 Diphosphate in the cytosol. Diguanylate cyclase, encoded by k141_16_135 or k141_16_141 or k141_80_171 or k141_80_36 or k141_84_7.
- GTP + 2 H2O => GMP + 2 H+ + 2 Phosphate in the cytosol. GTP diphosphohydrolase (EC 3.6.1.5), encoded by k141_73_35.
- ATP + GMP <=> ADP + GDP in the cytosol. Guanylate kinase (GMP:ATP) (EC 2.7.4.8), encoded by k141_16_82.
- GTP + H2O + H+ => Ammonium + XTP in the cytosol. GTP amine hydrolysis (spontaneous), spontaneous (no gene).
- H2O + XTP => H+ + Diphosphate + Xanthosine 5'-phosphate in the cytosol. Nucleoside triphosphate pyrophosphorylase (xtp) (EC 3.6.1.-, 3.6.1.66), encoded by k141_16_391 or k141_80_221.
- GTP => 3',5'-Cyclic GMP + Diphosphate in the cytosol. Guanylate cyclase (EC 4.6.1.1, 4.6.1.2), encoded by k141_16_135 or k141_80_36 or k141_84_7.
- 3',5'-Cyclic GMP + H2O => GMP + H+ in the cytosol. 3',5'-cyclic-nucleotide phosphodiesterase (EC 3.1.4.17, 3.1.4.35), encoded by k141_80_36 or k141_84_7.
- Guanine + H2O + H+ => Ammonium + Xanthine in the cytosol. Guanine deaminase (EC 3.5.4.3), encoded by k141_49_11.
- 5-Phospho-alpha-D-ribose 1-diphosphate + Xanthine => Diphosphate + Xanthosine 5'-phosphate in the cytosol. Xanthine phosphoribosyltransferase (EC 2.4.2.22, 2.4.2.8), encoded by k141_16_256 or k141_80_29.
- Guanine + 5-Phospho-alpha-D-ribose 1-diphosphate => GMP + Diphosphate in the cytosol. Guanine phosphoribosyltransferase (EC 2.4.2.22, 2.4.2.7, 2.4.2.8), encoded by k141_16_444 or k141_80_29.
- H2O + Inosine => Hypoxanthine + D-Ribose in the cytosol. Inosine hydrolase (EC 3.2.2.1, 3.2.2.2, 3.2.2.8), encoded by k141_16_59 or k141_76_29.
- Hypoxanthine + 5-Phospho-alpha-D-ribose 1-diphosphate => IMP + Diphosphate in the cytosol. Hypoxanthine phosphoribosyltransferase (Hypoxanthine) (EC 2.4.2.8), encoded by k141_80_29.
- Inosine + Phosphate <=> Hypoxanthine + Alpha-D-Ribose 1-phosphate in the cytosol. Purine-nucleoside phosphorylase (Inosine) (EC 2.4.2.1, 2.4.2.15), no gene assigned.
- Deoxyinosine + Phosphate <=> 2-Deoxy-D-ribose 1-phosphate + Hypoxanthine in the cytosol. Purine-nucleoside phosphorylase (Deoxyinosine) (EC 2.4.2.1, 2.4.2.4), no gene assigned.
- Adenosine + Phosphate <=> Adenine + Alpha-D-Ribose 1-phosphate in the cytosol. Purine-nucleoside phosphorylase (Adenosine) (EC 2.4.2.1), encoded by k141_80_173.
- Adenine + 5-Phospho-alpha-D-ribose 1-diphosphate => AMP + Diphosphate in the cytosol. Adenine phosphoribosyltransferase (EC 2.4.2.7, 2.4.2.8), encoded by k141_16_444 or k141_80_29.
- 5-Phosphoguanylyl(3->5)guanosine + H2O => 2 GMP + H+ in the cytosol. Linear diguanylate phosphodiesterase, encoded by k141_84_7.
- ATP + GDP <=> ADP + GTP in the cytosol. Nucleoside-diphosphate kinase (ATP:GDP) (EC 2.7.4.6), encoded by k141_80_100.
- ATP + UDP <=> ADP + UTP in the cytosol. Nucleoside-diphosphate kinase (ATP:UDP) (EC 2.7.4.6), encoded by k141_80_100.
- H2O + UTP => H+ + Diphosphate + UMP in the cytosol. Nucleoside triphosphate pyrophosphorylase (utp) (EC 3.6.1.8, 3.6.1.9), encoded by k141_16_391 or k141_80_221.
- Reduced thioredoxin + UTP => DUTP + H2O + Oxidized thioredoxin in the cytosol. Ribonucleoside triphosphate reductase  UTP (EC 1.17.4.2), encoded by k141_52_41 or k141_73_249 or (k141_73_248 and k141_73_249).
- Flavodoxin (reduced) - obsolete + UTP => DUTP + Flavodoxin (oxidized) - obsolete + H2O in the cytosol. Ribonucleoside-triphosphate reductase (UTP) (flavodoxin), encoded by k141_73_249 or (k141_73_248 and k141_73_249).
- ATP + H+ + Nicotinate D-ribonucleotide <=> Deamino-NAD+ + Diphosphate in the cytosol. Nicotinate-nucleotide adenylyltransferase (EC 2.7.7.1, 2.7.7.18), encoded by k141_16_476.
- H2O + UMP => Phosphate + Uridine in the periplasm. 5'-nucleotidase (UMP) (EC 3.1.3.5), encoded by k141_60_17.
- GTP + H2O => GDP + H+ + Phosphate in the cytosol. Nucleoside-triphosphatase (GTP) (EC 3.6.1.15, 3.6.1.5, 3.6.5.1, 3.6.5.2, 3.6.5.3, 3.6.5.4, 3.6.5.5, 3.6.5.6), encoded by k141_16_75 or k141_73_144 or k141_80_90 or (k141_16_75 and k141_16_76).
- GTP + H2O => GMP + H+ + Diphosphate in the cytosol. Nucleoside triphosphate pyrophosphorylase (gtp) (EC 3.6.1.-, 3.6.1.8, 3.6.1.9), encoded by k141_16_300 or k141_16_391 or k141_80_221.
- ATP + H2O => AMP + H+ + Diphosphate in the cytosol. Nucleoside triphosphate pyrophosphorylase (atp) (EC 3.6.1.8, 3.6.1.9), encoded by k141_16_391.
- H+ + Phosphoenolpyruvate + UDP => Pyruvate + UTP in the cytosol. Pyruvate kinase(2) (EC 2.7.1.40), encoded by k141_16_238.
- GDP + H+ + Phosphoenolpyruvate => GTP + Pyruvate in the cytosol. Pyruvate kinase(3) (EC 2.7.1.40), encoded by k141_16_238.
- ADP + Reduced thioredoxin => DADP + H2O + Oxidized thioredoxin in the cytosol. Ribonucleoside-diphosphate reductase (ADP) (EC 1.17.4.1), encoded by k141_16_300 or k141_52_41 or (k141_16_300 and k141_16_302).
- ATP + DAMP <=> ADP + DADP in the cytosol. Deoxyadenylate kinase (EC 2.7.4.11, 2.7.4.13, 2.7.4.3), encoded by k141_80_100.
- ATP + DADP <=> ADP + DATP in the cytosol. Nucleoside-diphosphate kinase (ATP:dADP) (EC 2.7.4.6), encoded by k141_80_100.
- DATP + H2O + H+ => DITP(4-) + Ammonium in the cytosol. DATP amine hydrolysis (spontaneous), spontaneous (no gene).
- DITP(4-) + H2O => DIMP C10H12N4O7P + H+ + Diphosphate in the cytosol. Nucleoside triphosphate pyrophosphorylase (ditp) (EC 3.6.1.-, 3.6.1.66), encoded by k141_16_391 or k141_80_221.
- DIMP C10H12N4O7P + H2O => Deoxyinosine + Phosphate in the cytosol. 5'-nucleotidase (dIMP), no gene assigned.
- DATP + H2O => DAMP + H+ + Diphosphate in the cytosol. Nucleoside triphosphate pyrophosphorylase (datp) (EC 3.6.1.19, 3.6.1.9), encoded by k141_16_391.
- ADP + Glutaredoxin (reduced) => DADP + Glutaredoxin (oxidized) + H2O in the cytosol. Ribonucleoside-diphosphate reductase (ADP) (glutaredoxin), encoded by k141_16_300 and k141_16_302.
- GDP + Reduced thioredoxin => DGDP + H2O + Oxidized thioredoxin in the cytosol. Ribonucleoside-diphosphate reductase (GDP) (EC 1.17.4.1), encoded by k141_16_300 or k141_52_41 or (k141_16_300 and k141_16_302).
- ATP + DGMP <=> ADP + DGDP in the cytosol. Deoxyguanylate kinase (dGMP:ATP) (EC 2.7.4.12, 2.7.4.13, 2.7.4.8), encoded by k141_16_82.
- ATP + DGDP <=> ADP + DGTP in the cytosol. Nucleoside-diphosphate kinase (ATP:dGDP) (EC 2.7.4.6), encoded by k141_80_100.
- DGTP + H2O => DGMP + H+ + Diphosphate in the cytosol. Nucleoside triphosphate pyrophosphorylase (dgtp) (EC 3.6.1.-, 3.6.1.19, 3.6.1.9), encoded by k141_16_391 or k141_80_221.
- GDP + Glutaredoxin (reduced) => DGDP + Glutaredoxin (oxidized) + H2O in the cytosol. Ribonucleoside-diphosphate reductase (GDP) (glutaredoxin), encoded by k141_16_300 and k141_16_302.
- Reduced thioredoxin + UDP => DUDP + H2O + Oxidized thioredoxin in the cytosol. Ribonucleoside-diphosphate reductase (UDP) (EC 1.17.4.1), encoded by k141_16_300 or k141_16_391 or k141_52_41 or (k141_16_300 and k141_16_302).
- Glutaredoxin (reduced) + UDP => DUDP + Glutaredoxin (oxidized) + H2O in the cytosol. Ribonucleoside-diphosphate reductase (UDP) (glutaredoxin), encoded by k141_16_300 and k141_16_302.
- ATP + Reduced thioredoxin => DATP + H2O + Oxidized thioredoxin in the cytosol. Ribonucleoside triphosphate reductase  ATP (EC 1.17.4.2), encoded by k141_52_41 or k141_73_249 or (k141_73_248 and k141_73_249).
- ATP + Flavodoxin (reduced) - obsolete => DATP + Flavodoxin (oxidized) - obsolete + H2O in the cytosol. Ribonucleoside-triphosphate reductase (ATP) (flavodoxin), encoded by k141_73_249 or (k141_73_248 and k141_73_249).
- GTP + Reduced thioredoxin => DGTP + H2O + Oxidized thioredoxin in the cytosol. Ribonucleoside triphosphate reductase  GTP (EC 1.17.4.2), encoded by k141_52_41 or k141_73_249 or (k141_73_248 and k141_73_249).
- Flavodoxin (reduced) - obsolete + GTP => DGTP + Flavodoxin (oxidized) - obsolete + H2O in the cytosol. Ribonucleoside-triphosphate reductase (GTP) (flavodoxin), encoded by k141_73_249 or (k141_73_248 and k141_73_249).
- H2O + Xanthosine => D-Ribose + Xanthine in the cytosol. Xanthosine hydrolase (EC 3.2.2.1), encoded by k141_16_59.

Subsystem: Nucleotide Salvage Pathway